Valine, leucine and isoleucine degradation in Lactiplantibacillus plantarum
Subsystem of Lactobacillus plantarum strain RI-405 (Tjmoutinho/Lactobacillus), a genome-scale metabolic model of Lactiplantibacillus plantarum. It holds 3 reactions and 1 gene.
The model file names no subsystems; reactions are grouped by the subsystem or pathway that their identifiers have in BiGG, VMH, KEGG or MetaCyc, so a group may be only a fragment of its pathway.

1. L-Isoleucine:2-oxoglutarate aminotransferase (rxn01575_c), EC 2.6.1.42
   2-Oxoglutarate + L-Isoleucine <=> L-Glutamate + 3MOP  (cytosol)
   Genes: 1590_._363_._peg_._2947

2. L-Valine:2-oxoglutarate aminotransferase (rxn00903_c), EC 2.6.1.42, 2.6.1.6
   2-Oxoglutarate + L-Valine <=> L-Glutamate + 3-Methyl-2-oxobutanoate  (cytosol)
   Genes: 1590_._363_._peg_._2947

3. L-Leucine:2-oxoglutarate aminotransferase (rxn00806_c), EC 2.6.1.42, 2.6.1.6, 2.6.1.67
   2-Oxoglutarate + L-Leucine <=> L-Glutamate + 4MOP  (cytosol)
   Genes: 1590_._363_._peg_._2947